One subsystem of 1812935.7 (emmamglass/ProbioticsAndWomensHealth), a genome-scale metabolic model of Enterobacter roggenkampii: 20 reactions and 25 genes.
The model file names no subsystems; reactions are grouped by the subsystem or pathway that their identifiers have in BiGG, VMH, KEGG or MetaCyc, so a group may be only a fragment of its pathway.
The model names genes by KEGG entries, such as ern:BFV67_04145. These are probably homologs, not this organism's own genes.

1. sedoheptulose 7-phosphate isomerase, EC 5.3.1.28
   Sedoheptulose7-phosphate <=> D-Glycero-D-manno-heptose7-phosphate  (cytosol)
   Genes: ern:BFV67_04145 or adi:B5T_03502

2. D-glycero-D-manno-heptose 7-phosphate kinase, EC 2.7.1.167
   ATP + D-Glycero-D-manno-heptose7-phosphate <=> ADP + H+ + D-Glycero-D-manno-heptose1-7-bisphosphate  (cytosol)
   Genes: ern:BFV67_18725

3. D-Glycero-Beta-D-Manno-Heptose 1,7-Bisphosphate 7-Phosphohydrolase, EC 3.1.3.82
   D-Glycero-D-manno-heptose1-7-bisphosphate + H2O <=> D-Glycero-D-manno-heptose1-phosphate + Phosphate  (cytosol)
   Genes: ern:BFV67_04010

4. D-glycero-D-manno-hepose 1-phosphate adenyltransferase, EC 2.7.7.70
   ATP + D-Glycero-D-manno-heptose1-phosphate => ADP-D-glycero-D-manno-heptose + PPi  (cytosol)
   Genes: ern:BFV67_18725

5. ADP-D-glycero-D-manno-heptose 6-epimerase, EC 5.1.3.20
   ADP-D-glycero-D-manno-heptose <=> ADP-L-glycero-D-manno-heptose  (cytosol)
   Genes: eau:DI57_17880

6. D-glycero-alpha-D-manno-heptose 7-phosphate aldose-ketose-isomerase, EC 5.3.1.28
   Sedoheptulose7-phosphate <=> (5R)-5-[(1R)-1-hydroxy-2-(phosphonatooxy)ethyl]-alpha-D-lyxopyranose  (cytosol)
   Genes: ern:BFV67_04145 or adi:B5T_03502

7. 2-Dehydro-3-deoxy-D-octonate-8-phosphate, EC 2.5.1.55, 4.1.2.16
   H2O + Phosphoenolpyruvate + D-Arabinose5-phosphate => Phosphate + 3-Deoxy-D-manno-octulosonate8-phosphate  (cytosol)
   Genes: ern:BFV67_12695

8. 3-Deoxy-Manno-Octulosonate-8-Phosphatase, EC 3.1.3.45
   3-Deoxy-D-manno-octulosonate8-phosphate + H2O => KDO + Phosphate  (cytosol)
   Genes: era:ERE_05920 or ern:BFV67_19550

9. CTP:3-deoxy-D-manno-octulosonate cytidylyltransferase, EC 2.7.7.38
   CTP + KDO => CMP-KDO + PPi + H+  (cytosol)
   Genes: ern:BFV67_07235

10. Cmp-3-Deoxy-D-Manno-Oct-2-Ulosonate:(Kdo)-Lipid Iva 3-Deoxy-D-Manno-Oct-2-Ulosonate Transferase, EC 2.4.99.13
   KDO-lipid IV(A) + CMP-KDO <=> kdo2-lipid iva + CMP + H+  (cytosol)
   Genes: ern:BFV67_00495 or hor:Hore_18890 or hhl:Halha_2401

11. LAUROYLACYLTRAN-RXN, EC 2.3.1.-, 2.3.1.241
   kdo2-lipid iva + Dodecanoyl-ACP <=> Lauroyl-KDO2-lipid IV(A) + ACP  (cytosol)
   Genes: rox:BV494_09835 or ern:BFV67_07930 or ern:BFV67_11350

12. Endotoxin Synthesis (myristoyl transferase), EC 2.3.1.-
   kdo2-lipid a + ACP <=> Lauroyl-KDO2-lipid IV(A) + Myristoyl-ACP  (cytosol)
   Genes: btrh:F543_17070 or ern:BFV67_13310

13. (R)-3-Hydroxytetradecanoly-[Acyl-Carrier-Protein]:Udp-N-Acetyl-Glucosamine 3-O-(3-Hydroxytetradecanoyl)Transferase, EC 2.3.1.129
   UDP-N-acetylglucosamine + H+ + HMA <=> UDP-3-O-(beta-hydroxymyristoyl)-N-acetylglucosamine + ACP  (cytosol)
   Genes: ern:BFV67_03915

14. LpxC deacetylase, EC 3.5.1.108
   H2O + UDP-3-O-(beta-hydroxymyristoyl)-N-acetylglucosamine <=> UDP-3-O-(beta-hydroxymyristoyl)-D-glucosamine + Acetate  (cytosol)
   Genes: eau:DI57_14895

15. (3R)-3-Hydroxymyristoyl-[Acyl-Carrier Protein]:Udp-3-O-[(3R)-3-Hydroxymyristoyl]-Alpha-D-Glucosamine N-Acetyltransferase, EC 2.3.1.191
   UDP-2,3-bis(3-hydroxytetradecanoyl)glucosamine + ACP <=> UDP-3-O-(beta-hydroxymyristoyl)-D-glucosamine + HMA  (cytosol)
   Genes: ern:BFV67_03905

16. Cmp-3-Deoxy-D-Manno-Oct-2-Ulosonate:Lipid Iva 3-Deoxy-D-Manno-Oct-2-Ulosonate Transferase, EC 2.4.99.12
   CMP-KDO + Lipid IV(A) <=> KDO-lipid IV(A) + CMP + H+  (cytosol)
   Genes: ern:BFV67_00495 or hor:Hore_18890 or hhl:Halha_2401

17. Udp-2,3-Diacylglucosamine Pyrophosphatase, EC 3.6.1.54
   H2O + UDP-2,3-bis(3-hydroxytetradecanoyl)glucosamine => 2 H+ + UMP + Lipid X  (cytosol)
   Genes: ern:BFV67_05070

18. Udp-2,3-Bis(3-Hydroxytetradecanoyl)Glucosamine:2,3-Bis-(3-Hydroxytetradecanoyl)-Alpha-D-Glucosaminyl-1-Phosphate 2,3-Bis(3-Hydroxytetradecanoyl)-Glucosaminyltransferase, EC 2.4.1.182
   UDP-2,3-bis(3-hydroxytetradecanoyl)glucosamine + Lipid X <=> Lipid A disaccharide + UDP  (cytosol)
   Genes: ern:BFV67_03920 or bacc:BRDCF_p905

19. Lipid-A 4'-Kinase, EC 2.7.1.130
   ATP + Lipid A disaccharide <=> ADP + H+ + Lipid IV(A)  (cytosol)
   Genes: net:Neut_2110 or ern:BFV67_07220

20. D-Glycero-Alpha-D-Manno-Heptose 1,7-Bisphosphate 7-Phosphohydrolase, EC 3.1.3.83
   (5R)-5-[(1R)-1-hydroxy-2-(phosphonatooxy)ethyl]-1-O-phosphonato-alpha-D-lyxopyranose + H2O <=> 1-O-phosphonato-D-glycero-alpha-D-manno-heptopyranose + Phosphate  (cytosol)
   Genes: ern:BFV67_04010

Genes: rox:BV494_09835, ern:BFV67_07930, ern:BFV67_11350, era:ERE_05920, ern:BFV67_19550, ern:BFV67_03915, ern:BFV67_04145, adi:B5T_03502, ern:BFV67_03920, bacc:BRDCF_p905, ern:BFV67_07235, eau:DI57_14895, net:Neut_2110, ern:BFV67_07220, ern:BFV67_12695, btrh:F543_17070, ern:BFV67_13310, ern:BFV67_00495, hor:Hore_18890, hhl:Halha_2401, ern:BFV67_05070, ern:BFV67_04010, ern:BFV67_03905, ern:BFV67_18725, eau:DI57_17880

Subsystem: Lipopolysaccharide biosynthesis